Exchange and demand reactions in an organism or community that the file does not name
Subsystem of Tdel_smetana (saranicolesousa/S4WC), a genome-scale metabolic model of an organism or community that the file does not name. It holds 241 reactions.

Boundary reactions, cytosol, leaves the system: ash 1 g; biomass 1 gDCW.

Boundary reactions, extracellular, both ways: ash 1 g; fumarate(2-); inosine; 3-(methylthio)propionate; hydrogenphosphate; (9Z)-hexadecenoate; (9Z)-oleate; decanoate; dodecanoate; stearate; (9Z,12Z)-linoleate; (9Z,12Z,15Z)-alpha-linolenate; S-adenosyl-4-methylthio-2-oxobutanoate; lanosterol; fecosterol; lanosterol ester; siroheme(8-); heme O; octanoate; pseudouridine; chitosan; phytosphingosine(1+); putrescine; meso-butane-2,3-diol; 2-oxobutanoate; (S)-3-methyl-2-oxopentanoate; 4-hydroxybenzoate; 5-amino-4-oxopentanoate; acetoacetate; acetaldehyde; N-acetyl-D-glucosamine; acetate; (R)-acetoin; L-alanine zwitterion; (R,R)-butane-2,3-diol; L-citrulline zwitterion; carbon dioxide; L-cystathionine dizwitterion; dihydroxyacetone; dTMP(2-); ethanolaminium(1+); ethylene glycol; ethanol; iron(2+); formate; D-fructose; glycolaldehyde; alpha-D-glucose; D-glucopyranuronate; Glycogen C6H10O5; D-glycerate; glycerol; reduced glutathione; water; 3-(indol-3-yl)pyruvate; myo-inositol; D-mannose; methanol; nicotinate; ammonium; tetrahydropteroyltri-L-glutamate(4-); propionate; D-ribitol; D-ribose; sulfite; sulfate; L-sorbopyranose; H+; thiamine(1+); alpha,alpha-trehalose; Urea; L-valine zwitterion; 2-deoxy-D-ribose 5-phosphate; (R)-mevalonate; (S)-malate; 2-phosphonato-D-glycerate(3-); O-phosphonato-L-serine; 6-phosphonatooxy-D-gluconate; carbamoyl phosphate(2-); choline phosphate(1-); alpha-D-glucose 1-phosphate(2-); alpha-D-glucose 6-phosphate(2-); alpha-D-mannose 1-phosphate(2-); alpha-D-mannose 6-phosphate(2-); hexadecanal; N-acetyl-L-glutamate(2-); (1->3)-beta-D-glucan; 8-amino-7-oxononanoic acid zwitterion; adenine; adenosine; beta-alanine zwitterion; L-argininium; L-asparagine zwitterion; L-aspartate; cytosine; L-cysteine zwitterion; cytidine; 2'-deoxyadenosine; 7,8-diaminononanoate cation; 2'-deoxycytidine; 2'-deoxyguanosine; 2'-deoxyinosine; FMN(3-); D-gluconate; L-glutamine zwitterion; guanosine; guanine; L-histidine zwitterion; L-homoserine zwitterion; hydroquinone; indole-3-acetate; L-cysteate(1-); L-lysinium; NMN(-); L-ornithinium(1+); phosphonatoenolpyruvate; keto-phenylpyruvate; (R)-pantothenate; pyridoxaminium(1+); pyridoxine; pyruvate; riboflavin(1-); spermine(4+); succinate(2-); L-tryptophan zwitterion; L-tyrosine zwitterion; UMP(2-); uridine; 9H-xanthine; isocitric acid; behenate; arachidate; palmitate; (9Z)-myristoleate; tetradecanoate; heptadecanoate; (10E)-heptadecenoate; (10Z)-heptadecenoate; cerotate; biotinate; L-methionine zwitterion; 9xi-episterol; ergosterol; episterol ester; fecosterol ester; lycopene; folate(2-); 2,5-furandimethanol; D-alanine zwitterion; D-aspartate zwitterion.

Boundary reactions, extracellular, both ways: oxaloacetate(2-); salicyl alcohol; 3-methylthiopropanal; 4-ammoniobutanal; 4-aminobutanoate; 4-aminobenzoate; acetamide; alpha-D-galactosyl-(1->3)-1D-myo-inositol; agmatinium(2+); 2-oxoglutarate; urea-1-carboxylate; allantoin; S-adenosyl-L-methionine zwitterion; arbutin; 3-beta-D-galactosyl-sn-glycerol; Chitin monomer; cholesterol ester; cholesterol; choline; N,N-dimethylethanolamine; dTTP(4-); epimelibiose; D-galactopyranose; D-glucosamine(1+); L-glutamate; glycine zwitterion; 5-hydroxymethylfurfural; indole-3-acetamide; indol-3-ylacetaldehyde; L-iditol; L-isoleucine zwitterion; L-leucine zwitterion; maltotriose; (S)-mandelate; melibiitol; N-methylethanolamine; methionol; 5-oxo-L-prolinate; phenylacetaldehyde; 2-phenylacetamide; adenosine 3',5'-bismonophosphate(4-); cellobiose; ammonioacetaldehyde; phenylglyoxylate; L-proline zwitterion; N-ribosylnicotinamide; salicin; L-serine zwitterion; geranylgeranyl diphosphate(3-); sucrose; succinicate semialdehyde(1-); L-threonine zwitterion; vanillate; D-xylose; D-xylulose; zymosterol; alpha-D-glucosamine 6-phosphate; diphosphate(3-); 14-demethyllanosterol; thymidine; thymine; glyoxylate; phenylacetate; butyrate; pyridoxal; sn-glycero-3-phosphocholine; 3,4-dihydroxybenzoate; veratric acid; malonate semialdehyde; L-phenylalanine zwitterion; zymosterol ester; (4-hydroxyphenyl)acetate; veratryl alcohol; D-ribulose; hexanoate; (R)-mandelate; hypoxanthine; sphinganine(1+); (4-hydroxyphenyl)acetaldehyde; citrate(3-); CMP(2-); Uracil.

Boundary reactions, extracellular, enters the system: (S)-lactate; D-mannitol; D-sorbitol; (R)-lactate; D-arabinitol; xylitol.

Boundary reactions, extracellular, leaves the system: dioxygen.